Carbon fixation pathways in prokaryotes in Wolbachia pipientis subsp. Culex pipiens (strain wPip)
Subsystem of Path2Models BMID000000141647, a genome-scale metabolic model of Wolbachia pipientis subsp. Culex pipiens (strain wPip). It holds 18 reactions and 28 genes.
The model assigns no subsystems; reactions are grouped by the KEGG pathway of their KEGG reaction, so a group may be only a fragment of its pathway. Arrows are two-way because the pipeline did not curate directions.

1. Succinate:CoA ligase (ADP-forming), EC 6.2.1.4, 6.2.1.5
   ADP + phosphate + succinyl-CoA(5-) <=> CoA + succinate(2-) + ATP  (intracellular)
   Genes: WPa_0960 or WPa_0961

2. Succinate:(acceptor) oxidoreductase, EC 1.3.5.1, 1.3.99.1
   H(+) + succinate(2-) + FAD <=> H(+) + FADH2 + fumarate(2-)  (intracellular)
   Genes: WPa_0580 or WPa_0681 or WPa_1068 or WPa_1069

3. (S)-malate hydro-lyase (fumarate-forming), EC 4.2.1.2
   H2O + fumarate(2-) <=> (S)-malate  (intracellular)
   Genes: WPa_0216 or MetaCyc_GHSW_218_MONOMER

4. (S)-malate:NAD+ oxidoreductase, EC 1.1.1.299, 1.1.1.37, 1.1.1.38
   H(+) + NADH(2-) + oxaloacetate <=> NAD(+) + (S)-malate  (intracellular)
   Genes: WPa_0855

5. succinyl-CoA:malate CoA-transferase, EC 2.8.3.-
   succinyl-CoA(5-) + (S)-malate <=> (S)-malyl-CoA + succinate(2-)  (intracellular)
   Genes: WPa_0960 or WPa_0961

6. 5-methyltetrahydrofolate:NAD+ oxidoreductase, EC 1.5.1.20
   H(+) + NADH(2-) + (6R)-5,10-methylenetetrahydrofolate <=> 5-methyltetrahydrofolate(2-) + NAD(+)  (intracellular)

7. isocitrate hydro-lyase (cis-aconitate-forming), EC 4.2.1.3
   H2O + cis-aconitate(3-) <=> isocitrate(3-)  (intracellular)
   Genes: WPa_1089

8. Isocitrate:NADP+ oxidoreductase (decarboxylating), EC 1.1.1.42
   CO(2) + 2-oxoglutarate + NADPH <=> NADP(+) + isocitrate(3-)  (intracellular)
   Genes: WPa_0547

9. 5,10-methylenetetrahydrofolate:NADP+ oxidoreductase, EC 1.5.1.5
   (6R)-5,10-methylenetetrahydrofolate + NADP(+) <=> (6R)-5,10-methenyltetrahydrofolate + NADPH  (intracellular)
   Genes: WPa_0744 or MetaCyc_GHSW_758_MONOMER

10. 5,10-Methenyltetrahydrofolate 5-hydrolase (decyclizing), EC 3.5.4.9, 6.3.4.3
   H2O + (6R)-5,10-methenyltetrahydrofolate <=> H(+) + 10-formyltetrahydrofolate(2-)  (intracellular)
   Genes: WPa_0744 or MetaCyc_GHSW_758_MONOMER

11. Formate:tetrahydrofolate ligase (ADP-forming), EC 3.5.4.9, 6.3.4.3
   ATP + formate + (6S)-5,6,7,8-tetrahydrofolate <=> 10-formyltetrahydrofolate(2-) + ADP + phosphate  (intracellular)
   Genes: WPa_0503 or WPa_0542

12. citrate hydro-lyase (cis-aconitate-forming), EC 4.2.1.3, 4.2.1.4
   H2O + cis-aconitate(3-) <=> citrate  (intracellular)
   Genes: WPa_1089 or MetaCyc_GHSW_1117_MONOMER

13. acetyl-CoA:oxaloacetate C-acetyltransferase [(pro-S)-carboxymethyl-forming, ADP-phosphorylating], EC 2.3.3.8, 4.1.3.6
   CoA + citrate + ATP <=> acetyl-CoA(4-) + oxaloacetate + ADP + phosphate  (intracellular)
   Genes: WPa_0983

14. pyruvate:ferredoxin 2-oxidoreductase (CoA-acetylating), EC 1.2.7.-, 1.2.7.1
   H(+) + CO(2) + reduced ferredoxin + acetyl-CoA(4-) <=> CoA + oxidized ferredoxin + pyruvate  (intracellular)
   Genes: WPa_0086 or WPa_0093 or WPa_0791 or WPa_0896 or WPa_1274

15. 2-oxoglutarate:ferredoxin oxidoreductase (decarboxylating), EC 1.2.7.3
   2 H(+) + CO(2) + 2 reduced ferredoxin + succinyl-CoA(5-) <=> CoA + 2 oxidized ferredoxin + 2-oxoglutarate  (intracellular)
   Genes: WPa_0062 or WPa_0093 or WPa_0520 or WPa_0896

16. ATP:pyruvate,phosphate phosphotransferase, EC 2.7.9.1
   pyruvate + ATP + phosphate <=> H(+) + diphosphate(3-) + AMP + phosphoenolpyruvate  (intracellular)
   Genes: WPa_1201 or MetaCyc_GHSW_1235_MONOMER

17. ATP:pyruvate,water phosphotransferase, EC 2.7.9.2
   H2O + pyruvate + ATP <=> 2 H(+) + AMP + phosphoenolpyruvate + phosphate  (intracellular)

18. Propanoyl-CoA:carbon-dioxide ligase (ADP-forming), EC 6.4.1.3
   H(+) + (S)-methylmalonyl-CoA(5-) + ADP + phosphate <=> ATP + bicarbonate + propionyl-CoA(4-)  (intracellular)
   Genes: WPa_0617 or WPa_0889

Genes: WPa_0960, WPa_0961, WPa_0216, MetaCyc_GHSW_218_MONOMER, WPa_1089, MetaCyc_GHSW_1117_MONOMER, WPa_0855, WPa_0617, WPa_0889, WPa_0547, WPa_1201, MetaCyc_GHSW_1235_MONOMER, WPa_0580, WPa_0681, WPa_1068, WPa_1069, WPa_0744, MetaCyc_GHSW_758_MONOMER, WPa_0503, WPa_0542, WPa_0086, WPa_0093, WPa_0791, WPa_0896, WPa_1274, WPa_0983, WPa_0062, WPa_0520